A KEGG organism pathway
Organism: Edwardsiella sp. LADL05-105 (Prokaryotes > Bacteria > Enterobacteria > Edwardsiella) (part 5 of 8)
The steps and any description are KEGG's general ones. This genome's genes are matched to them by orthology.

## Reaction sequence 72 (genes listed for only part of it)
7) Precorrin 6X <=> Precorrin 6Y. Precorrin 6Y + NADP+ <=> Precorrin 6X + NADPH + H+ (R05150, EC 1.3.1.54). Catalysed by precorrin-6A/cobalt-precorrin-6A reductase: AAZ33_10145.
8) Precorrin 6Y <=> Precorrin 8X. Reaction R05149. No gene is listed for this step.
9) Precorrin 8X <=> Hydrogenobyrinate (R05177, EC 5.4.99.61). Catalysed by precorrin-8X/cobalt-precorrin-8 methylmutase: AAZ33_10180.
10) Hydrogenobyrinate <=> Hydrogenobyrinate a,c diamide. Hydrogenobyrinate + 2 L-Glutamine + 2 ATP + 2 H2O <=> Hydrogenobyrinate a,c diamide + 2 Orthophosphate + 2 L-Glutamate + 2 ADP (R05224, EC 6.3.5.9). Catalysed by cobyrinic acid a,c-diamide synthase: AAZ33_10190.
11) Hydrogenobyrinate a,c diamide <=> Cob(II)yrinate a,c diamide. Reaction R05227. No gene is listed for this step.

## Reaction sequence 73 (genes listed for only part of it)
1) Chorismate <=> Anthranilate. Chorismate + Ammonia <=> Anthranilate + Pyruvate + H2O (R00985, EC 4.1.3.27). Catalysed by anthranilate synthase component I: AAZ33_07940; anthranilate synthase component II: AAZ33_07935. Alternatively: Chorismate + L-Glutamine <=> Anthranilate + Pyruvate + L-Glutamate (R00986, EC 4.1.3.27). Catalysed by anthranilate synthase component I: AAZ33_07940; anthranilate synthase component II: AAZ33_07935.
2) Anthranilate <=> N-(5-Phospho-D-ribosyl)anthranilate. Reaction R01073. No gene is listed for this step.
3) N-(5-Phospho-D-ribosyl)anthranilate <=> 1-(2-Carboxyphenylamino)-1-deoxy-D-ribulose 5-phosphate (R03509, EC 5.3.1.24). Catalysed by indole-3-glycerol phosphate synthase / phosphoribosylanthranilate isomerase: trpCF (AAZ33_07925).
4) 1-(2-Carboxyphenylamino)-1-deoxy-D-ribulose 5-phosphate <=> Indoleglycerol phosphate. 1-(2-Carboxyphenylamino)-1-deoxy-D-ribulose 5-phosphate <=> Indoleglycerol phosphate + CO2 + H2O (R03508, EC 4.1.1.48). Catalysed by indole-3-glycerol phosphate synthase / phosphoribosylanthranilate isomerase: trpCF.
5) Indoleglycerol phosphate <=> L-Tryptophan. L-Serine + Indoleglycerol phosphate <=> L-Tryptophan + D-Glyceraldehyde 3-phosphate + H2O (R02722, EC 4.2.1.20). Catalysed by tryptophan synthase alpha chain: trpA (AAZ33_07915); tryptophan synthase beta chain: trpB (AAZ33_07920).

## Reaction sequence 74 (genes listed for only part of it)
1) L-Methionine <=> S-Adenosyl-L-methionine. Orthophosphate + Diphosphate + S-Adenosyl-L-methionine <=> ATP + L-Methionine + H2O (R00177, EC 2.5.1.6). Catalysed by S-adenosylmethionine synthetase: metK (AAZ33_15725).
2) S-Adenosyl-L-methionine <=> S-Adenosyl-L-homocysteine. Reaction R10404. No gene is listed for this step.
3) S-Adenosyl-L-homocysteine <=> S-Ribosyl-L-homocysteine. S-Adenosyl-L-homocysteine + H2O <=> S-Ribosyl-L-homocysteine + Adenine (R00194, EC 3.2.2.9). Catalysed by adenosylhomocysteine nucleosidase: mtnN (AAZ33_14640).
4) S-Ribosyl-L-homocysteine <=> L-Homocysteine. S-Ribosyl-L-homocysteine <=> (S)-4,5-Dihydroxypentane-2,3-dione + L-Homocysteine (R01291, EC 4.4.1.21). Catalysed by S-ribosylhomocysteine lyase: luxS (AAZ33_15180).
5) L-Homocysteine <=> L-Cystathionine. Reaction R10305. No gene is listed for this step.
6) L-Cystathionine <=> L-Cysteine. Reaction R01001 (AAZ33_09860), as in step 2 of reaction sequence 61.

## Reaction sequence 75 (genes listed for only part of it)
1) GTP <=> (8S)-3',8-Cyclo-7,8-dihydroguanosine 5'-triphosphate. Reaction R09394. No gene is listed for this step.
2) (8S)-3',8-Cyclo-7,8-dihydroguanosine 5'-triphosphate <=> Precursor Z. (8S)-3',8-Cyclo-7,8-dihydroguanosine 5'-triphosphate + H2O <=> Precursor Z + Diphosphate (R11372, EC 4.6.1.17). Catalysed by cyclic pyranopterin monophosphate synthase: moaC (AAZ33_12250).
3) Precursor Z <=> Molybdopterin. Precursor Z + 2 Thiocarboxy-[sulfur-carrier protein] <=> Molybdopterin + 2 Sulfur-carrier protein (R09395, EC 2.8.1.12). Catalysed by molybdopterin synthase catalytic subunit: moaE (AAZ33_12240).
4) Molybdopterin <=> Adenylated molybdopterin. ATP + Molybdopterin <=> Diphosphate + Adenylated molybdopterin (R09726, EC 2.7.7.75). Catalysed by molybdopterin adenylyltransferase: mog (AAZ33_02715).
5) Adenylated molybdopterin <=> Molybdoenzyme molybdenum cofactor. Adenylated molybdopterin + Molybdate <=> Molybdoenzyme molybdenum cofactor + AMP + H2O (R09735, EC 2.10.1.1). Catalysed by molybdopterin molybdotransferase: moeA (AAZ33_06025).

## Reaction sequence 76 (genes listed for only part of it)
1) L-Glutamate <=> 4-Aminobutanoate. L-Glutamate <=> 4-Aminobutanoate + CO2 (R00261, EC 4.1.1.15). Catalysed by glutamate decarboxylase: AAZ33_15275.
2) 4-Aminobutanoate <=> Succinate semialdehyde. Reaction R01648 or R10178. No gene is listed for this step.
3) Succinate semialdehyde <=> Succinate. Succinate semialdehyde + NAD+ + H2O <=> Succinate + NADH + H+ (R00713, EC 1.2.1.16). Catalysed by succinate-semialdehyde dehydrogenase / glutarate-semialdehyde dehydrogenase: gabD (AAZ33_02705), AAZ33_06685. Alternatively: Succinate semialdehyde + NADP+ + H2O <=> Succinate + NADPH + H+ (R00714, EC 1.2.1.16, 1.2.1.79). Catalysed by succinate-semialdehyde dehydrogenase / glutarate-semialdehyde dehydrogenase: gabD, AAZ33_06685.

## Reaction sequence 77 (genes listed for only part of it)
1) Pyruvate <=> (R)-2-Methylmalate. Reaction R07399. No gene is listed for this step.
2) (R)-2-Methylmalate <=> 2-Methylmaleate. (R)-2-Methylmalate <=> 2-Methylmaleate + H2O (R03896, EC 4.2.1.35). Catalysed by 3-isopropylmalate/(R)-2-methylmalate dehydratase large subunit: leuC, AAZ33_10085; 3-isopropylmalate/(R)-2-methylmalate dehydratase small subunit: leuD, AAZ33_10090.
3) 2-Methylmaleate <=> D-erythro-3-Methylmalate. 2-Methylmaleate + H2O <=> D-erythro-3-Methylmalate (R03898, EC 4.2.1.35). Catalysed by 3-isopropylmalate/(R)-2-methylmalate dehydratase large subunit: leuC, AAZ33_10085; 3-isopropylmalate/(R)-2-methylmalate dehydratase small subunit: leuD, AAZ33_10090.
4) D-erythro-3-Methylmalate <=> 2-Oxobutanoate. 2-Oxobutanoate + CO2 + NADH + H+ <=> D-erythro-3-Methylmalate + NAD+ (R00994, EC 1.1.1.85). Catalysed by 3-isopropylmalate dehydrogenase: leuB.

## Reaction sequence 78
1) Nitrate <=> Nitrite. Nitrite + Acceptor + H2O <=> Nitrate + Reduced acceptor (R00798, EC 1.7.99.-). Catalysed by nitrate reductase / nitrite oxidoreductase, alpha subunit: AAZ33_01140; nitrate reductase / nitrite oxidoreductase, beta subunit: narH (AAZ33_01135); nitrate reductase gamma subunit: narI (AAZ33_01125); nitrate reductase (cytochrome), electron transfer subunit: napB (AAZ33_05780). Alternatively: Nitrate + Hydroquinone <=> Nitrite + Quinone + H2O (R09497, EC 1.7.5.1). Catalysed by nitrate reductase / nitrite oxidoreductase, alpha subunit: AAZ33_01140; nitrate reductase / nitrite oxidoreductase, beta subunit: narH; nitrate reductase gamma subunit: narI.
2) Nitrite <=> Ammonia. Ammonia + 2 H2O + 6 Ferricytochrome c <=> Nitrite + 6 Ferrocytochrome c + 6 H+ (R05712, EC 1.7.2.2). Catalysed by nitrite reductase (cytochrome c-552): nrfA (AAZ33_14870).

## Reaction sequence 79 (genes listed for only part of it)
1) L-Arginine <=> Agmatine. L-Arginine <=> Agmatine + CO2 (R00566, EC 4.1.1.19). Catalysed by arginine decarboxylase: speA (AAZ33_15720).
2) Agmatine <=> Putrescine. Agmatine + H2O <=> Putrescine + Urea (R01157, EC 3.5.3.11). Catalysed by agmatinase: speB (AAZ33_15715).
3) New starting compound: S-Adenosyl-L-methionine <=> S-Adenosylmethioninamine. Reaction R00178. No gene is listed for this step.
4) S-Adenosylmethioninamine + Putrescine <=> Spermidine. Reaction R01920. No gene is listed for this step.

## Reaction sequence 80 (genes listed for only part of it)
1) Sedoheptulose 7-phosphate <=> D-glycero-alpha-D-manno-Heptose 7-phosphate (R09769, EC 5.3.1.28). Catalysed by D-sedoheptulose 7-phosphate isomerase: lpcA.
2) D-glycero-alpha-D-manno-Heptose 7-phosphate <=> D-glycero-alpha-D-manno-Heptose 1,7-bisphosphate. Reaction R09770. No gene is listed for this step.
3) D-glycero-alpha-D-manno-Heptose 1,7-bisphosphate <=> D-glycero-alpha-D-manno-Heptose 1-phosphate. D-glycero-alpha-D-manno-Heptose 1,7-bisphosphate + H2O <=> D-glycero-alpha-D-manno-Heptose 1-phosphate + Orthophosphate (R09771, EC 3.1.3.83). Catalysed by D-glycero-D-manno-heptose 1,7-bisphosphate phosphatase: gmhB.
4) D-glycero-alpha-D-manno-Heptose 1-phosphate <=> GDP-D-glycero-alpha-D-manno-heptose. Reaction R09772. No gene is listed for this step.

## Further reactions
- 3-Oxohexanoyl-CoA <=> Butanoyl-CoA + Acetyl-CoA. Acetyl-CoA + Butanoyl-CoA <=> CoA + 3-Oxohexanoyl-CoA (R01177, EC 2.3.1.9). Catalysed by acetyl-CoA C-acetyltransferase: AAZ33_10250.
- Acetoacetyl-CoA <=> Acetyl-CoA. 2 Acetyl-CoA <=> CoA + Acetoacetyl-CoA (R00238, EC 2.3.1.9). Catalysed by acetyl-CoA C-acetyltransferase: AAZ33_10250.
- 3-Oxopropanoate <=> 3-Hydroxypropanoate. 3-Hydroxypropanoate + NADP+ <=> 3-Oxopropanoate + NADPH + H+ (R09289, EC 1.1.1.-). Catalysed by 3-hydroxy acid dehydrogenase / malonic semialdehyde reductase: ydfG (AAZ33_08900).
- Propenoyl-CoA <=> Propanoyl-CoA. Propanoyl-CoA + NADP+ <=> Propenoyl-CoA + NADPH + H+ (R00919, EC 1.3.1.-). Catalysed by acrylyl-CoA reductase (NADPH): AAZ33_16285.
- Acetaldehyde <=> Acetyl-CoA. Acetaldehyde + CoA + NAD+ <=> Acetyl-CoA + NADH + H+ (R00228, EC 1.2.1.10). Catalysed by acetaldehyde dehydrogenase / alcohol dehydrogenase: adhE (AAZ33_07820).
- 2-Oxoglutarate <=> L-Glutamate. L-Glutamate + NADP+ + H2O <=> 2-Oxoglutarate + Ammonia + NADPH + H+ (R00248, EC 1.4.1.13, 1.4.1.4). Catalysed by glutamate dehydrogenase (NADP+): gdhA (AAZ33_17480); glutamate synthase (NADPH) large chain: gltB (AAZ33_02480); glutamate synthase (NADPH) small chain: AAZ33_02475.
- D-Erythrose 4-phosphate + Glycerone phosphate <=> Sedoheptulose 1,7-bisphosphate. Sedoheptulose 1,7-bisphosphate <=> Glycerone phosphate + D-Erythrose 4-phosphate (R01829, EC 4.1.2.13). Catalysed by fructose-bisphosphate aldolase, class II: fbaA.
- 5'-Methylthioadenosine <=> 5-Methylthio-D-ribose. 5'-Methylthioadenosine + H2O <=> Adenine + 5-Methylthio-D-ribose (R01401, EC 3.2.2.9). Catalysed by adenosylhomocysteine nucleosidase: mtnN.
- 5'-Methylthioadenosine <=> S-Methyl-5-thio-D-ribose 1-phosphate. 5'-Methylthioadenosine + Orthophosphate <=> Adenine + S-Methyl-5-thio-D-ribose 1-phosphate (R01402, EC 2.4.2.28). Catalysed by purine-nucleoside/S-methyl-5'-thioadenosine phosphorylase / adenosine deaminase: pgeF.
- 4-Methylthio-2-oxobutanoic acid <=> L-Methionine. 4-Methylthio-2-oxobutanoic acid + L-Glutamate <=> L-Methionine + 2-Oxoglutarate (R07396, EC 2.6.1.57). Catalysed by aromatic-amino-acid transaminase: AAZ33_16615.
- trans-Anhydromevalonate 5-phosphate <=> Isopentenyl phosphate. trans-Anhydromevalonate 5-phosphate <=> Isopentenyl phosphate + CO2 (R12895, EC 4.1.1.126). Catalysed by flavin prenyltransferase: AAZ33_12560.
- 5-Oxopentanoate <=> Glutarate. 5-Oxopentanoate + NAD+ + H2O <=> Glutarate + NADH + H+ (R02401, EC 1.2.1.20). Catalysed by succinate-semialdehyde dehydrogenase / glutarate-semialdehyde dehydrogenase: gabD, AAZ33_06685.
- Hydroxypyruvate <=> D-Glycerate. D-Glycerate + NAD+ <=> Hydroxypyruvate + NADH + H+ (R01388, EC 1.1.1.81). Catalysed by glyoxylate/hydroxypyruvate reductase: ghrA (AAZ33_07375).
- D-Glycerate <=> 2-Phospho-D-glycerate. D-Glycerate + ATP <=> 2-Phospho-D-glycerate + ADP (R08572, EC 2.7.1.165). Catalysed by glycerate 2-kinase: AAZ33_17335.
- 2-Phosphoglycolate <=> Glycolate. 2-Phosphoglycolate + H2O <=> Glycolate + Orthophosphate (R01334, EC 3.1.3.18). Catalysed by phosphoglycolate phosphatase: AAZ33_17010.
- Hydroxypyruvate <=> D-Glycerate. D-Glycerate + NADP+ <=> Hydroxypyruvate + NADPH + H+ (R01392, EC 1.1.1.79, 1.1.1.81). Catalysed by glyoxylate/hydroxypyruvate reductase: ghrA.
- Uridine <=> alpha-D-Ribose 1-phosphate. Uridine + Orthophosphate <=> Uracil + alpha-D-Ribose 1-phosphate (R01876, EC 2.4.2.2, 2.4.2.3). Catalysed by uridine phosphorylase: udp (AAZ33_00595), AAZ33_15805; purine/pyrimidine-nucleoside phosphorylase: ppnP.
- D-Ribulose 1-phosphate <=> Glycerone phosphate. D-Ribulose 1-phosphate <=> Glycerone phosphate + Glycolaldehyde (R12696, EC 4.1.2.17). Catalysed by L-fuculose-phosphate aldolase: fucA (AAZ33_01315).
- beta-D-Glucuronoside <=> D-Glucuronate. H2O + beta-D-Glucuronoside <=> D-Glucuronate + Alcohol (R01478, EC 3.2.1.31). Catalysed by beta-glucuronidase: uidA (AAZ33_15985).
- (GlcA)2 (GlcNAc)1 (S)1 <=> (GlcA)1 (GlcNAc)1 (S)1. G13040 + H2O <=> G09660 + D-Glucuronate (R07818, EC 3.2.1.31). Catalysed by beta-glucuronidase: uidA.
- 3,4-Dihydroxy-L-phenylalanine <=> 4,5-seco-Dopa. 3,4-Dihydroxy-L-phenylalanine + Oxygen <=> 4,5-seco-Dopa (R08836, EC 1.13.11.-). Catalysed by 4,5-DOPA dioxygenase extradiol: ygiD (AAZ33_02205).
- Coproporphyrin III <=> Fe-coproporphyrin III. Fe-coproporphyrin III + 2 H+ <=> Coproporphyrin III + Fe2+ (R11329, EC 4.99.1.9). Catalysed by protoporphyrin/coproporphyrin ferrochelatase: hemH.
- Nicotinate D-ribonucleotide <=> Deamino-NAD+. ATP + Nicotinate D-ribonucleotide <=> Diphosphate + Deamino-NAD+ (R03005, EC 2.7.7.18). Catalysed by nicotinate-nucleotide adenylyltransferase: nadD (AAZ33_13985).
- Deamino-NAD+ <=> NAD+. ATP + Deamino-NAD+ + L-Glutamine + H2O <=> AMP + Diphosphate + NAD+ + L-Glutamate (R00257, EC 6.3.5.1). Catalysed by NAD+ synthase (glutamine-hydrolysing): AAZ33_03685.
- (Z)-But-2-ene-1,2,3-tricarboxylate <=> (2S,3R)-3-Hydroxybutane-1,2,3-tricarboxylate. (2S,3R)-3-Hydroxybutane-1,2,3-tricarboxylate <=> (Z)-But-2-ene-1,2,3-tricarboxylate + H2O (R04425, EC 4.2.1.99). Catalysed by aconitate hydratase 2 / 2-methylisocitrate dehydratase: acnB.
- L-Leucine <=> 4-Methyl-2-oxopentanoate. L-Leucine + 2-Oxoglutarate <=> 4-Methyl-2-oxopentanoate + L-Glutamate (R01090, EC 2.6.1.42). Catalysed by branched-chain amino acid aminotransferase: AAZ33_00320.
- (S)-3-Hydroxy-3-methylglutaryl-CoA <=> Acetoacetate. (S)-3-Hydroxy-3-methylglutaryl-CoA <=> Acetyl-CoA + Acetoacetate (R01360, EC 4.1.3.4). Catalysed by hydroxymethylglutaryl-CoA lyase: AAZ33_06440, AAZ33_10080.
- D-Fructose 6-phosphate <=> D-Mannose 6-phosphate. D-Mannose 6-phosphate <=> D-Fructose 6-phosphate (R00772, EC 5.3.1.8). Catalysed by mannose-6-phosphate isomerase: manA (AAZ33_08835).
- Oxaloacetate <=> L-Aspartate. L-Aspartate + 2-Oxoglutarate <=> Oxaloacetate + L-Glutamate (R00355, EC 2.6.1.1). Catalysed by aspartate aminotransferase: AAZ33_06390.
- Pyruvate <=> L-Alanine. L-Alanine + 2-Oxoglutarate <=> Pyruvate + L-Glutamate (R00258, EC 2.6.1.2). Catalysed by alanine-synthesizing transaminase: AAZ33_12465.
- N-Acetyl-L-citrulline <=> L-Citrulline. N-Acetyl-L-citrulline + H2O <=> Acetate + L-Citrulline (R09107, EC 3.5.1.16). Catalysed by acetylornithine deacetylase: argE.
- Anthraniloyl-CoA <=> 2-Methylquinolin-4-ol. Anthraniloyl-CoA + 2 Malonyl-CoA <=> 2-Methylquinolin-4-ol + 3 CO2 + 3 CoA (R12049, EC 2.3.1.-). Catalysed by acyl carrier protein: AAZ33_04445, acpP (AAZ33_11120).
- Indoleglycerol phosphate <=> Indole. Indoleglycerol phosphate <=> Indole + D-Glyceraldehyde 3-phosphate (R02340, EC 4.2.1.20). Catalysed by tryptophan synthase alpha chain: trpA; tryptophan synthase beta chain: trpB.
- Acetate <=> Acetyl-CoA. ATP + Acetate + CoA <=> AMP + Diphosphate + Acetyl-CoA (R00235, EC 6.2.1.1). Catalysed by acetyl-CoA synthetase: acs (AAZ33_00885).
- CO2 <=> Formate. CO2 + Hydrogen <=> Formate (R12754, EC 1.17.98.5). Catalysed by formate dehydrogenase (hydrogenase) / hydrogen-dependent carbon dioxide reductase: fdhF (AAZ33_15435).
- 5,10-Methylenetetrahydrofolate <=> 5-Methyltetrahydrofolate. 5-Methyltetrahydrofolate + NAD+ <=> 5,10-Methylenetetrahydrofolate + NADH + H+ (R07168, EC 1.5.1.54). Catalysed by methylenetetrahydrofolate reductase (NADH): metF (AAZ33_18075).
- L-Lysine <=> Cadaverine. L-Lysine <=> Cadaverine + CO2 (R00462, EC 4.1.1.18). Catalysed by lysine decarboxylase: AAZ33_01275, AAZ33_03585, AAZ33_15915.
- Thiamin monophosphate <=> Thiamine. Thiamin monophosphate + H2O <=> Thiamine + Orthophosphate (R02135, EC 3.1.3.1, 3.1.3.100). Catalysed by alkaline phosphatase: phoA; ribosome biogenesis GTPase / thiamine phosphate phosphatase: rsgA (AAZ33_01545).
- 5,6-Dihydrouracil <=> 3-Ureidopropionate. 5,6-Dihydrouracil + H2O <=> 3-Ureidopropionate (R02269, EC 3.5.2.2). Catalysed by dihydropyrimidinase: hydA (AAZ33_16565).
- (R)-5,6-Dihydrothymine <=> (R)-3-Ureidoisobutyrate. (R)-5,6-Dihydrothymine + H2O <=> (R)-3-Ureidoisobutyrate (R03055, EC 3.5.2.2). Catalysed by dihydropyrimidinase: hydA.
- 5-Hydroxyisourate <=> 5-Hydroxy-2-oxo-4-ureido-2,5-dihydro-1H-imidazole-5-carboxylate. 5-Hydroxyisourate + H2O <=> 5-Hydroxy-2-oxo-4-ureido-2,5-dihydro-1H-imidazole-5-carboxylate (R06601, EC 3.5.2.17). Catalysed by 5-hydroxyisourate hydrolase: uraH (AAZ33_05495).
- L-Threonine <=> 2-Oxobutanoate. L-Threonine <=> 2-Oxobutanoate + Ammonia (R00996, EC 4.3.1.19). Catalysed by threonine dehydratase: ilvA (AAZ33_00330), tdcB (AAZ33_04740).
- (Gal)1 (GlcNAc)2 (S)1 <=> (Gal)1 (GlcNAc)1 (S)1. G13074 + H2O <=> G01391 + N-Acetyl-D-glucosamine (R07809, EC 3.2.1.52). Catalysed by hexosaminidase: AAZ33_13805.
- (Gal)1 (GlcNAc)2 (S)2 <=> (Gal)1 (GlcNAc)1 (S)1. G13073 + H2O <=> G01391 + N-Acetyl-D-glucosamine 6-sulfate (R07810, EC 3.2.1.52). Catalysed by hexosaminidase: AAZ33_13805.
- 7,8-Dihydroneopterin 3'-triphosphate <=> 6-Pyruvoyltetrahydropterin. 7,8-Dihydroneopterin 3'-triphosphate <=> 6-Pyruvoyltetrahydropterin + Triphosphate (R04286, EC 4.2.3.12). Catalysed by 6-pyruvoyltetrahydropterin/6-carboxytetrahydropterin synthase: queD.
- N-Acetyl-D-mannosamine <=> N-Acetyl-D-mannosamine 6-phosphate. ATP + N-Acetyl-D-mannosamine <=> ADP + N-Acetyl-D-mannosamine 6-phosphate (R02705, EC 2.7.1.60). Catalysed by N-acylmannosamine kinase: AAZ33_02445.
- N-Acetyl-D-mannosamine 6-phosphate <=> N-Acetylneuraminate 9-phosphate. N-Acetylneuraminate 9-phosphate + Orthophosphate <=> N-Acetyl-D-mannosamine 6-phosphate + Phosphoenolpyruvate + H2O (R04435, EC 2.5.1.56). Catalysed by N-acetylneuraminate synthase: neuB.
- Ammonia <=> L-Glutamine. ATP + L-Glutamate + Ammonia <=> ADP + Orthophosphate + L-Glutamine (R00253, EC 6.3.1.2). Catalysed by glutamine synthetase: glnA (AAZ33_18115).
- (2R)-3-Sulfolactate <=> 3-Sulfopyruvate. (2R)-3-Sulfolactate + NAD+ <=> 3-Sulfopyruvate + NADH + H+ (R07136, EC 1.1.1.37). Catalysed by malate dehydrogenase: mdh.
- 3-Oxopropanoate <=> Acetyl-CoA. 3-Oxopropanoate + CoA + NAD+ <=> Acetyl-CoA + CO2 + NADH + H+ (R00705, EC 1.2.1.18, 1.2.1.27). Catalysed by malonate-semialdehyde dehydrogenase (acetylating) / methylmalonate-semialdehyde dehydrogenase: AAZ33_08555.
- 3-Oxopropanoate <=> Acetyl-CoA. 3-Oxopropanoate + CoA + NADP+ <=> Acetyl-CoA + CO2 + NADPH + H+ (R00706, EC 1.2.1.18). Catalysed by malonate-semialdehyde dehydrogenase (acetylating) / methylmalonate-semialdehyde dehydrogenase: AAZ33_08555.
- O-Phospho-L-homoserine <=> L-Threonine. O-Phospho-L-homoserine + H2O <=> L-Threonine + Orthophosphate (R01466, EC 4.2.3.1). Catalysed by threonine synthase: thrC (AAZ33_02685).
- Reduced FMN <=> FMN. Reduced FMN + NAD+ <=> FMN + NADH + H+ (R05705, EC 1.5.1.36, 1.5.1.41). Catalysed by NAD(P)H-flavin reductase: fre (AAZ33_00670); 4-hydroxyphenylacetate 3-hydroxylase, reductase component: AAZ33_06640.
- 1-Dephospho-KDO2-lipid A <=> 1-PEtN-KDO2-lipid A. Phosphatidylethanolamine + 1-Dephospho-KDO2-lipid A <=> Diacylglycerol + 1-PEtN-KDO2-lipid A (R12202, EC 2.7.8.43). Catalysed by lipid A ethanolaminephosphotransferase: AAZ33_06290.
- L-Serine <=> Pyruvate. L-Serine <=> Pyruvate + Ammonia (R00220, EC 4.3.1.17, 4.3.1.19). Catalysed by L-serine dehydratase: AAZ33_09380, AAZ33_11795; threonine dehydratase: ilvA, tdcB.
- 8-Amino-7-(carboxyamino)nonanoate <=> Dethiobiotin. 8-Amino-7-(carboxyamino)nonanoate + ATP <=> Dethiobiotin + ADP + Orthophosphate (R12934, EC 6.3.3.3). Catalysed by dethiobiotin synthetase: bioD.
- Decaprenol phosphate + UDP-N-acetyl-D-glucosamine <=> GlcNAc-pyrophosphoryldecaprenol. UDP-N-acetyl-D-glucosamine + Decaprenol phosphate <=> UMP + GlcNAc-pyrophosphoryldecaprenol (R12075, EC 2.7.8.35). Catalysed by UDP-GlcNAc:undecaprenyl-phosphate/decaprenyl-phosphate GlcNAc-1-phosphate transferase: wecA (AAZ33_00375).
- 1D-myo-Inositol 3-phosphate <=> myo-Inositol. 1D-myo-Inositol 3-phosphate + H2O <=> myo-Inositol + Orthophosphate (R01187, EC 3.1.3.25). Catalysed by myo-inositol-1(or 4)-monophosphatase: suhB (AAZ33_14985).
- 6-Phospho-D-gluconate <=> 2-Dehydro-3-deoxy-6-phospho-D-gluconate. 6-Phospho-D-gluconate <=> 2-Dehydro-3-deoxy-6-phospho-D-gluconate + H2O (R02036, EC 4.2.1.12). Catalysed by phosphogluconate dehydratase: edd (AAZ33_07545).
- (S)-Malate <=> Pyruvate + CO2. (S)-Malate + NADP+ <=> Pyruvate + CO2 + NADPH + H+ (R00216, EC 1.1.1.40). Catalysed by malate dehydrogenase (oxaloacetate-decarboxylating)(NADP+): maeB (AAZ33_05830).
- Sulfite <=> Hydrogen sulfide. Hydrogen sulfide + 3 NADP+ + 3 H2O <=> Sulfite + 3 NADPH + 3 H+ (R00858, EC 1.8.1.2). Catalysed by anaerobic sulfite reductase subunit C: asrC (AAZ33_08965); anaerobic sulfite reductase subunit A: asrA (AAZ33_08975); anaerobic sulfite reductase subunit B: asrB (AAZ33_08970).
- sn-Glycerol 3-phosphate <=> 1-Acyl-sn-glycerol 3-phosphate. sn-Glycerol 3-phosphate + Acyl-CoA <=> 1-Acyl-sn-glycerol 3-phosphate + CoA (R00851, EC 2.3.1.15). Catalysed by glycerol-3-phosphate O-acyltransferase: plsB (AAZ33_01010).
- 1-Acyl-sn-glycerol 3-phosphate <=> Phosphatidate. Phosphatidate + CoA <=> 1-Acyl-sn-glycerol 3-phosphate + Acyl-CoA (R02241, EC 2.3.1.51). Catalysed by 1-acyl-sn-glycerol-3-phosphate acyltransferase: AAZ33_00925.
- (S)-1-Pyrroline-5-carboxylate <=> L-Proline. L-Proline + NAD+ <=> (S)-1-Pyrroline-5-carboxylate + NADH + H+ (R01248, EC 1.5.1.2). Catalysed by pyrroline-5-carboxylate reductase: proC.
- 1,6-Anhydro-N-acetyl-beta-muramate <=> N-Acetylmuramic acid 6-phosphate. ATP + 1,6-Anhydro-N-acetyl-beta-muramate + H2O <=> ADP + N-Acetylmuramic acid 6-phosphate (R12755, EC 2.7.1.170). Catalysed by anhydro-N-acetylmuramic acid kinase: anmK (AAZ33_08730).
- Prephenate <=> L-Arogenate. Oxaloacetate + L-Arogenate <=> L-Aspartate + Prephenate (R01731, EC 2.6.1.57). Catalysed by aromatic-amino-acid transaminase: AAZ33_16615.
- alpha-D-Glucose 6-phosphate <=> D-Glucose 1-phosphate. D-Glucose 1-phosphate <=> alpha-D-Glucose 6-phosphate (R00959, EC 5.4.2.2). Catalysed by phosphoglucomutase: pgm.
- L-Ornithine <=> D-Ornithine (R00672, EC 5.1.1.12). Catalysed by ornithine racemase: AAZ33_16115.
- L-Arogenate <=> L-Phenylalanine. L-Arogenate <=> L-Phenylalanine + H2O + CO2 (R00691, EC 4.2.1.51). Catalysed by chorismate mutase / prephenate dehydratase: pheA.
- N-Acetyl-D-glucosamine <=> N-Acetyl-D-glucosamine 6-phosphate. ATP + N-Acetyl-D-glucosamine <=> ADP + N-Acetyl-D-glucosamine 6-phosphate (R01201, EC 2.7.1.59). Catalysed by N-acetylglucosamine kinase: nagK (AAZ33_10960).
- L-Ornithine <=> Putrescine. L-Ornithine <=> Putrescine + CO2 (R00670, EC 4.1.1.17). Catalysed by ornithine decarboxylase: speF (AAZ33_01160), speF (AAZ33_15905).
- UDP-glucuronate <=> UDP-D-galacturonate (R01385, EC 5.1.3.6). Catalysed by UDP-glucuronate 4-epimerase: AAZ33_06205.
- Hexadecanoic acid <=> Palmitoyl-CoA. ATP + Hexadecanoic acid + CoA <=> AMP + Palmitoyl-CoA + Diphosphate (R01280, EC 6.2.1.3). Catalysed by long-chain-fatty-acid---CoA ligase: AAZ33_02955, fadD (AAZ33_07585).
- Ubiquinone + NADH + H+ => Ubiquinol + NAD+. Ubiquinone + NADH + H+ + 4 H+ <=> Ubiquinol + NAD+ + 4 H+ (R11945, EC 7.1.1.2). Catalysed by NADH-quinone oxidoreductase subunit A: AAZ33_12435; NADH-quinone oxidoreductase subunit B: AAZ33_12430; NADH-quinone oxidoreductase subunit E: nuoE (AAZ33_12420); NADH-quinone oxidoreductase subunit F: nuoF (AAZ33_12415); NADH-quinone oxidoreductase subunit G: nuoG (AAZ33_12410); NADH-quinone oxidoreductase subunit H: nuoH (AAZ33_12405); NADH-quinone oxidoreductase subunit I: nuoI (AAZ33_12400); NADH-quinone oxidoreductase subunit J: nuoJ (AAZ33_12395); NADH-quinone oxidoreductase subunit K: nuoK (AAZ33_12390); NADH-quinone oxidoreductase subunit L: nuoL (AAZ33_12385); NADH-quinone oxidoreductase subunit M: nuoM (AAZ33_12380); NADH-quinone oxidoreductase subunit N: nuoN (AAZ33_12375); NADH-quinone oxidoreductase subunit C/D: nuoC (AAZ33_12425).
- D-Ribose 5-phosphate <=> 5-Phospho-alpha-D-ribose 1-diphosphate. ATP + D-Ribose 5-phosphate <=> AMP + 5-Phospho-alpha-D-ribose 1-diphosphate (R01049, EC 2.7.6.1). Catalysed by ribose-phosphate pyrophosphokinase: prs (AAZ33_07260).
- 2-Oxoadipate <=> Glutaryl-CoA. 2-Oxoadipate + CoA + NAD+ <=> Glutaryl-CoA + CO2 + NADH + H+ (R01933, EC 1.2.1.-). Catalysed by dihydrolipoyl dehydrogenase: lpdA, AAZ33_18040; 2-oxoglutarate dehydrogenase E2 component (dihydrolipoamide succinyltransferase): odhB.
- Malonyl-[acyl-carrier protein] + Hexadecanoyl-[acp] <=> 3-Oxostearoyl-[acp]. Hexadecanoyl-[acp] + Malonyl-[acyl-carrier protein] <=> 3-Oxostearoyl-[acp] + Acyl-carrier protein + CO2 (R07762, EC 2.3.1.179, 2.3.1.41). Catalysed by 3-oxoacyl-[acyl-carrier-protein] synthase I: AAZ33_04400, fabB; 3-oxoacyl-[acyl-carrier-protein] synthase II: AAZ33_04385, fabF.
- 3-Oxostearoyl-[acp] <=> (3R)-3-Hydroxyoctadecanoyl-[acyl-carrier protein]. 3-Oxostearoyl-[acp] + NADPH + H+ <=> (3R)-3-Hydroxyoctadecanoyl-[acyl-carrier protein] + NADP+ (R07763, EC 1.1.1.100). Catalysed by 3-oxoacyl-[acyl-carrier protein] reductase: AAZ33_04390, fabG, AAZ33_12555.
- (3R)-3-Hydroxyoctadecanoyl-[acyl-carrier protein] <=> (2E)-Octadecenoyl-[acp]. (3R)-3-Hydroxyoctadecanoyl-[acyl-carrier protein] <=> (2E)-Octadecenoyl-[acp] + H2O (R07764, EC 2.3.1.-, 4.2.1.-). Catalysed by 3-hydroxyacyl-[acyl-carrier-protein] dehydratase: fabZ.
- Octanoic acid <=> [Lipoyl-carrier protein E2]-N6-octanoyl-L-lysine. ATP + Octanoic acid + Lipoyl-carrier protein E2 <=> [Lipoyl-carrier protein E2]-N6-octanoyl-L-lysine + AMP + Diphosphate (R12429, EC 6.3.1.20). Catalysed by lipoate---protein ligase: AAZ33_09230.
- CoA <=> Acyl-carrier protein. CoA + Apo-[acyl-carrier protein] <=> Adenosine 3',5'-bisphosphate + Acyl-carrier protein (R01625, EC 2.7.8.7). Catalysed by holo-[acyl-carrier protein] synthase: acpS (AAZ33_14340); enterobactin synthetase component D / holo-[acyl-carrier protein] synthase: AAZ33_10295.
- Acyl-carrier protein <=> Pantetheine 4'-phosphate. Acyl-carrier protein + H2O <=> Pantetheine 4'-phosphate + Apo-[acyl-carrier protein] (R01623, EC 3.1.4.14). Catalysed by acyl carrier protein phosphodiesterase: AAZ33_05050.
- Pantetheine 4'-phosphate <=> Dephospho-CoA. Dephospho-CoA + H2O <=> Pantetheine 4'-phosphate + AMP (R03036, EC 3.6.1.9). Catalysed by nucleoside triphosphate diphosphatase: mazG (AAZ33_14320).
- Butanoyl-CoA <=> Acetoacetyl-CoA. Butanoyl-CoA + Acetoacetate <=> Butanoic acid + Acetoacetyl-CoA (R01365, EC 2.8.3.9). Catalysed by acetate CoA/acetoacetate CoA-transferase alpha subunit: atoD (AAZ33_10235); acetate CoA/acetoacetate CoA-transferase beta subunit: AAZ33_10240.
- Acetoacetyl-CoA <=> Acetoacetate. Acetoacetyl-CoA + Acetate <=> Acetoacetate + Acetyl-CoA (R01359, EC 2.8.3.8). Catalysed by acetate CoA/acetoacetate CoA-transferase alpha subunit: atoD; acetate CoA/acetoacetate CoA-transferase beta subunit: AAZ33_10240.
- Crotonoyl-CoA <=> Butanoyl-CoA. Butanoyl-CoA + NAD+ <=> Crotonoyl-CoA + NADH + H+ (R01171, EC 1.3.1.44). Catalysed by enoyl-[acyl-carrier protein] reductase / trans-2-enoyl-CoA reductase (NAD+): AAZ33_09515.
- Propanoyl-CoA <=> Propanoyl phosphate. Propanoyl-CoA + Orthophosphate <=> Propanoyl phosphate + CoA (R00921, EC 2.3.1.8). Catalysed by phosphate acetyltransferase: pta.
- Fumarate <=> L-Aspartate. L-Aspartate <=> Fumarate + Ammonia (R00490, EC 4.3.1.1). Catalysed by aspartate ammonia-lyase: aspA (AAZ33_01440).
- L-Glutamate <=> L-Glutamine. L-Glutamine + H2O <=> L-Glutamate + Ammonia (R00256, EC 3.5.1.2, 6.3.5.5). Catalysed by glutaminase: glsB (AAZ33_01200), glsA (AAZ33_15265); carbamoyl-phosphate synthase large subunit: carB; carbamoyl-phosphate synthase small subunit: carA.
- L-Glutamate <=> D-Glutamate (R00260, EC 5.1.1.3). Catalysed by glutamate racemase: murI (AAZ33_17980).
- 2-Oxoglutarate <=> L-Glutamate. 2 L-Glutamate + NADP+ <=> L-Glutamine + 2-Oxoglutarate + NADPH + H+ (R00114, EC 1.4.1.13). Catalysed by glutamate synthase (NADPH) large chain: gltB; glutamate synthase (NADPH) small chain: AAZ33_02475.
- L-Glutamate <=> (S)-1-Pyrroline-5-carboxylate. (S)-1-Pyrroline-5-carboxylate + NAD+ + 2 H2O <=> L-Glutamate + NADH + H+ (R00707, EC 1.2.1.88). Catalysed by RHH-type transcriptional regulator, proline utilization regulon repressor / proline dehydrogenase / delta 1-pyrroline-5-carboxylate dehydrogenase: putA.
- Glyoxylate <=> Glycolate. Glycolate + NADP+ <=> Glyoxylate + NADPH + H+ (R00465, EC 1.1.1.79). Catalysed by glyoxylate/hydroxypyruvate reductase: ghrA.

The pathway described above: Metabolic pathways - Edwardsiella sp. LADL05-105
KEGG pathway edl01100
